RNA polymerase - Burkholderia pseudomallei MSHR511
KEGG pathway bpsm03020
Organism: Burkholderia pseudomallei MSHR511 (Prokaryotes > Bacteria > Betaproteobacteria > Burkholderia)
Derived from the reference map by orthology, which does not show that the pathway is active here.
Class: Genetic Information Processing > Transcription

[Genes]
* rpoB (BBQ_72): DNA-directed RNA polymerase, beta subunit [K03043; EC 2.7.7.6]
* rpoC (BBQ_73): DNA-directed RNA polymerase, beta' subunit [K03046; EC 2.7.7.6]
* rpoA (BBQ_106): DNA-directed RNA polymerase, alpha subunit [K03040; EC 2.7.7.6]
* rpoZ (BBQ_737): DNA-directed RNA polymerase, omega subunit [K03060; EC 2.7.7.6]
